Roseibium_suaedae (AuReMe/HoloInteract): aerobic respiration I (cytochrome c)
Organism: Roseibium suaedae
4 reactions and 28 genes.

- a ubiquinol [cytosol] + 2 an oxidized c-type cytochrome [extracellular] => 2 H+ [extracellular] + a ubiquinone [cytosol] + 2 a reduced c-type cytochrome [extracellular]. ubiquinol-cytochrome c reductase iron-sulfur subunit, encoded by BUA94_RS11525.
- 8 H+ [cytosol] + dioxygen [cytosol] + 4 a reduced c-type cytochrome [extracellular] => 4 H+ [extracellular] + 2 H2O [cytosol] + 4 an oxidized c-type cytochrome [extracellular]. cytochrome-c oxidase, encoded by (BUA94_RS03170) or (BUA94_RS04565) or (BUA94_RS03190) or (BUA94_RS04555) or (BUA94_RS03175) or (BUA94_RS20000) or (BUA94_RS04560) or (BUA94_RS04550) or (BUA94_RS13155).
- NADH [cytosol] + a ubiquinone [cytosol] + 5 H+ [cytosol] <=> 4 H+ [extracellular] + NAD+ [cytosol] + a ubiquinol [cytosol]. NADH dehydrogenase (ubiquinone), encoded by (BUA94_RS21690) or (BUA94_RS21655) or (BUA94_RS21685) or (BUA94_RS21665) or (BUA94_RS21645) or (BUA94_RS21650) or (BUA94_RS21635) or (BUA94_RS12105) or (BUA94_RS21640) or (BUA94_RS21695) or (BUA94_RS21700) or (BUA94_RS21680) or (BUA94_RS21660) or (BUA94_RS05375) or (BUA94_RS21705) or (BUA94_RS21670).
- a ubiquinone + succinate => a ubiquinol + fumarate in the cytosol. succinate dehydrogenase, cytochrome b556 subunit, encoded by (BUA94_RS00795) or (BUA94_RS00815).